One subsystem of Model Exported from COBRA Toolbox (emilpaulitz/PCM), a genome-scale metabolic model of an organism or community that the file does not name: 37 reactions and 8 genes.

reaction | equation | compartment | EC | gene rule | PMID
15-cis-phytoene:plastoquinone oxidoreductase | NAD+ + all-trans-Phytoene ⇌ NADH + H+, proton + all-trans-Phytofluene | chloroplast | 1.3.5.5 | HYC85_013735 or lcl_JACBKZ010000006.1_prot_KAF5947778.1_622 | -
15-cis-phytoene:acceptor oxidoreductase | NAD+ + all-trans-Phytofluene ⇌ NADH + H+, proton + all-trans-zeta-Carotene | chloroplast | 1.3.5.5, 1.3.99.30 | HYC85_013735 or lcl_JACBKZ010000006.1_prot_KAF5947778.1_622 | -
zeta-Carotene, hydrogen-donor:oxygen oxidoreductase | NADH + O2, oxygen + H+, proton + all-trans-zeta-Carotene ⇌ 2 H2O, water + NAD+ + all-trans-Neurosporene | chloroplast | 1.3.5.6, 1.3.99.30 | HYC85_010295 | -
Neurosporene, hydrogen-donor:oxygen oxidoreductase | NADH + O2, oxygen + H+, proton + all-trans-Neurosporene ⇌ 2 H2O, water + NAD+ + Lycopene | chloroplast | 1.3.5.6, 1.3.99.30 | HYC85_010295 | -
alpha-carotene,reduced ferredoxin [iron-sulfur] cluster:oxygen 3-oxidoreductase | O2, oxygen + 2 H+, proton + 2 Reduced ferredoxin + alpha-Carotene ⇌ H2O, water + 2 Oxidized ferredoxin + Zeinoxanthin | chloroplast | 1.14.15.24 | lcl_JACBKZ010000001.1_prot_KAF5960029.1_1113 | -
zeinoxanthin,[reduced NADPH---hemoprotein reductase]:oxygen oxidoreductase (3-hydroxylating) | O2, oxygen + H+, proton + [Reduced NADPH---hemoprotein reductase] + Zeinoxanthin ⇌ H2O, water + [Oxidized NADPH---hemoprotein reductase] + Lutein | chloroplast | 1.14.14.158 | - | -
echinenone,reduced ferredoxin [iron-sulfur] cluster:oxygen 3-oxidoreductase | O2, oxygen + 2 H+, proton + 2 Reduced ferredoxin + Echinenone ⇌ H2O, water + 2 Oxidized ferredoxin + 3'-Hydroxyechinenone | chloroplast | 1.14.15.24 | lcl_JACBKZ010000001.1_prot_KAF5960029.1_1113 | -
echinenone,reduced ferredoxin [iron-sulfur] cluster:oxygen 3-oxidoreductase | O2, oxygen + 2 H+, proton + 2 Reduced ferredoxin + Echinenone ⇌ H2O, water + 2 Oxidized ferredoxin + 3-Hydroxyechinenone | chloroplast | 1.14.15.24 | lcl_JACBKZ010000001.1_prot_KAF5960029.1_1113 | -
3'-hydroxyechinenone,reduced ferredoxin [iron-sulfur] cluster:oxygen 3-oxidoreductase | O2, oxygen + 2 H+, proton + 2 Reduced ferredoxin + 3'-Hydroxyechinenone ⇌ H2O, water + 2 Oxidized ferredoxin + Adonixanthin | chloroplast | 1.14.15.24 | lcl_JACBKZ010000001.1_prot_KAF5960029.1_1113 | -
3-hydroxyechinenone,reduced ferredoxin [iron-sulfur] cluster:oxygen 3-oxidoreductase | O2, oxygen + 2 H+, proton + 2 Reduced ferredoxin + 3-Hydroxyechinenone ⇌ H2O, water + 2 Oxidized ferredoxin + Adonixanthin | chloroplast | 1.14.15.24 | lcl_JACBKZ010000001.1_prot_KAF5960029.1_1113 | -
alpha-cryptoxanthin,reduced ferredoxin [iron-sulfur] cluster:oxygen 3-oxidoreductase | O2, oxygen + 2 H+, proton + 2 Reduced ferredoxin + alpha-Cryptoxanthin ⇌ H2O, water + 2 Oxidized ferredoxin + Lutein | chloroplast | 1.14.15.24 | lcl_JACBKZ010000001.1_prot_KAF5960029.1_1113 | -
canthaxanthin,reduced ferredoxin [iron-sulfur] cluster:oxygen 3-oxidoreductase | O2, oxygen + 2 H+, proton + 2 Reduced ferredoxin + Canthaxanthin ⇌ H2O, water + 2 Oxidized ferredoxin + Phoenicoxanthin | chloroplast | 1.14.15.24 | lcl_JACBKZ010000001.1_prot_KAF5960029.1_1113 | -
phoenicoxanthin,reduced ferredoxin [iron-sulfur] cluster:oxygen 3'-oxidoreductase | O2, oxygen + 2 H+, proton + 2 Reduced ferredoxin + Phoenicoxanthin ⇌ H2O, water + 2 Oxidized ferredoxin + Astaxanthin | chloroplast | 1.14.15.24 | lcl_JACBKZ010000001.1_prot_KAF5960029.1_1113 | -
cytochrome P-450 reductase | NADPH + [Oxidized NADPH---hemoprotein reductase] ⇌ NADP+ + [Reduced NADPH---hemoprotein reductase] | chloroplast | 1.6.2.4 | - | -
carotenoid beta-end group lyase (decyclizing) | Lycopene → gamma-carotene | chloroplast | 5.5.1.19 | lcl_JACBKZ010000010.1_prot_KAF5941172.1_1390 | -
carotenoid beta-end group lyase (decyclizing) | gamma-carotene → beta-Carotene | chloroplast | 5.5.1.19 | lcl_JACBKZ010000010.1_prot_KAF5941172.1_1390 | -
beta-carotene,reduced ferredoxin [iron-sulfur] cluster:oxygen 3-oxidoreductase | O2, oxygen + 2 H+, proton + 2 Reduced ferredoxin + beta-Carotene → H2O, water + 2 Oxidized ferredoxin + beta-Cryptoxanthin | chloroplast | 1.14.15.24 | lcl_JACBKZ010000001.1_prot_KAF5960029.1_1113 | -
beta-cryptoxanthin,reduced ferredoxin [iron-sulfur] cluster:oxygen 3-oxidoreductase | O2, oxygen + 2 H+, proton + 2 Reduced ferredoxin + beta-Cryptoxanthin → H2O, water + 2 Oxidized ferredoxin + Zeaxanthin | chloroplast | 1.14.15.24 | lcl_JACBKZ010000001.1_prot_KAF5960029.1_1113 | -
zeaxanthin,NADH:oxygen oxidoreductase | O2, oxygen + 2 H+, proton + 2 Reduced ferredoxin + Zeaxanthin → H2O, water + 2 Oxidized ferredoxin + Antheraxanthin | chloroplast | 1.14.15.21 | - | -
zeaxanthin,NADH:oxygen oxidoreductase | O2, oxygen + 2 H+, proton + 2 Reduced ferredoxin + Antheraxanthin → H2O, water + 2 Oxidized ferredoxin + Violaxanthin | chloroplast | 1.14.15.21 | - | -
beta-carotene,reduced ferredoxin [iron-sulfur] cluster:oxygen 3-oxidoreductase | 2 O2, oxygen + 4 H+, proton + 4 Reduced ferredoxin + beta-Carotene → 2 H2O, water + 4 Oxidized ferredoxin + Zeaxanthin | chloroplast | 1.14.15.24 | lcl_JACBKZ010000001.1_prot_KAF5960029.1_1113 | -
carotenoid psi-end group lyase (decyclizing); 5.5.1.18 | Lycopene → delta-Carotene | chloroplast | 5.5.1.18 | HYC85_025912 | -
carotenoid beta-end group lyase (decyclizing); 5.5.1.19 | delta-Carotene → alpha-Carotene | chloroplast | 5.5.1.19 | lcl_JACBKZ010000010.1_prot_KAF5941172.1_1390 | -
carotenoid psi-end group lyase (decyclizing); 5.5.1.18 | delta-Carotene ⇌ epsilon-Carotene | chloroplast | 5.5.1.18 | HYC85_025912 | -
carotenoid psi-end group lyase (decyclizing); 5.5.1.18 | all-trans-Neurosporene ⇌ alpha-Zeacarotene | chloroplast | 5.5.1.18 | HYC85_025912 | -
carotenoid beta-end group lyase (decyclizing); 5.5.1.19 | all-trans-Neurosporene ⇌ beta-Zeacarotene | chloroplast | 5.5.1.19 | lcl_JACBKZ010000010.1_prot_KAF5941172.1_1390 | -
carotenoid beta-end group lyase (decyclizing); 5.5.1.19 | beta-Zeacarotene ⇌ 7,8-Dihydro-beta-carotene | chloroplast | 5.5.1.19 | lcl_JACBKZ010000010.1_prot_KAF5941172.1_1390 | -
15-cis-phytoene:plastoquinone oxidoreductase | 15-cis-Phytoene + 2 Plastoquinone-9 → 2 Plastoquinol-9 + 9,15,9'-tricis-zeta-Carotene | chloroplast | 1.3.5.5 | HYC85_013735 or lcl_JACBKZ010000006.1_prot_KAF5947778.1_622 | -
9,15,9'-tricis-zeta-carotene cis-trans-isomerase | 9,15,9'-tricis-zeta-Carotene ⇌ 9,9'-dicis-zeta-Carotene | chloroplast | 5.2.1.12 | HYC85_012504 | -
9,9'-dicis-zeta-carotene:quinone oxidoreductase | 2 Quinone + 9,9'-dicis-zeta-Carotene ⇌ 2 Hydroquinone + 7,9,7',9'-tetracis-Lycopene | chloroplast | 1.3.5.6 | HYC85_010295 | -
9,9'-dicis-zeta-carotene:quinone oxidoreductase | Quinone + 9,9'-dicis-zeta-Carotene ⇌ Hydroquinone + 7,9,9'-tricis-Neurosporene | chloroplast | 1.3.5.6 | HYC85_010295 | -
7,9,9'-tricis-neurosporene:quinone oxidoreductase | Quinone + 7,9,9'-tricis-Neurosporene ⇌ Hydroquinone + 7,9,7',9'-tetracis-Lycopene | chloroplast | 1.3.5.6 | HYC85_010295 | -
15-cis-phytoene:plastoquinone oxidoreductase | 15-cis-Phytoene + Plastoquinone-9 → Plastoquinol-9 + 15,9'-dicis-Phytofluene | chloroplast | 1.3.5.5 | HYC85_013735 or lcl_JACBKZ010000006.1_prot_KAF5947778.1_622 | -
15,9'-dicis-phytofluene:plastoquinone oxidoreductase | Plastoquinone-9 + 15,9'-dicis-Phytofluene → Plastoquinol-9 + 9,15,9'-tricis-zeta-Carotene | chloroplast | 1.3.5.5 | HYC85_013735 or lcl_JACBKZ010000006.1_prot_KAF5947778.1_622 | -
9-cis-Violaxanthin:9-cis-epoxycarotenoid dioxygenase | O2, oxygen + 9-cis-Violaxanthin ⇌ Xanthoxin + C25-Epoxy-apo-aldehyde | chloroplast | 1.13.11.51 | lcl_JACBKZ010000005.1_prot_KAF5949771.1_535 | -
9-cis-epoxycarotenoid 11,12-dioxygenase | O2, oxygen + 9-cis-Epoxycarotenoid ⇌ Xanthoxin + 12'-apo-Carotenal | chloroplast | 1.13.11.51 | lcl_JACBKZ010000005.1_prot_KAF5949771.1_535 | -
lycopene cyclase; 5.5.1.19 | 3,4-Dehydrolycopene ⇌ Torulene | chloroplast | 5.5.1.19 | lcl_JACBKZ010000010.1_prot_KAF5941172.1_1390 | -

Subsystem: Carotenoid metabolism